De Novo Triacylglycerol Biosynthesis TG(14:0/20:2(11Z,14Z)/22:1(13Z)) (SMP0032460, PW033360)

Organism: Homo sapiens
Category: Metabolic

Summary:
A triglyceride (TG, triacylglycerol, TAG, or triacylglyceride) is an ester derived from glycerol and three fatty acids. Triglycerides are the main constituents of body fat in humans and other animals, as well as vegetable fat. They are also present in the blood to enable the bidirectional transference of adipose fat and blood glucose from the liver, and are a major component of human skin oils. (Wikipedia) De novo biosynthesis of triglycerides is also known as the phosphatidic acid pathway, and it is mainly associated with the liver and adipose tissue. All membrane-localized enzymes are coloured dark green in the image. First, dihydroxyacetone phosphate (or glycerone phosphate) from glycolysis is used by the cytosolic enzyme glycerol-3-phosphate dehydrogenase [NAD(+)] to synthesize sn-glycerol 3-phosphate. Second, the mitochondrial outer membrane enzyme glycerol-3-phosphate acyltransferase esterifies an acyl-group to the sn-1 position of sn-glycerol 3-phosphate to form 1-acyl-sn-glycerol 3-phosphate (lysophosphatidic acid or LPA). The next three steps are localized to the endoplasmic reticulum membrane. The enzyme 1-acyl-sn-glycerol-3-phosphate acyltransferase converts LPA into phosphatidic acid (1,2-diacyl-sn-glycerol 3-phosphate) by esterifying an acyl-group to the sn-2 position of the glycerol backbone. Next, magnesium-dependent phosphatidate phosphatase catalyzes the conversion of phosphatidic acid into diacylglycerol. Last, the enzyme diacylglycerol O-acyltransferase synthesizes triacylglycerol from diacylglycerol and a fatty acyl-CoA.

Reactions and transport:
1. NADH + Dihydroxyacetone phosphate + Hydrogen Ion => NAD + Glycerol 3-phosphate; enzyme: Glycerol-3-phosphate dehydrogenase [NAD(+)], cytoplasmic (GPD1)
2. Tetradecanoyl-CoA + Glycerol 3-phosphate => Coenzyme A + LPA(14:0/0:0); enzyme: Glycerol-3-phosphate acyltransferase 1, mitochondrial (GPAM)
3. LPA(14:0/0:0) + Eicosadienoyl-CoA => Coenzyme A + PA(14:0/20:2(11Z,14Z)); enzyme: 1-acyl-sn-glycerol-3-phosphate acyltransferase alpha (AGPAT1)
4. Water + PA(14:0/20:2(11Z,14Z)) => DG(14:0/20:2(11Z,14Z)/0:0) + Phosphate; enzyme: Phosphatidate phosphatase LPIN1 (LPIN1)
5. DG(14:0/20:2(11Z,14Z)/0:0) + Erucoyl-CoA => Coenzyme A + TG(14:0/20:2(11Z,14Z)/22:1(13Z)); enzyme: Diacylglycerol O-acyltransferase 1 (DGAT1)

Linked pathways:
Glycolysis via Dihydroxyacetone phosphate

Proteins:
Glycerol-3-phosphate acyltransferase 1, mitochondrial (GPAM, Q9HCL2); Glycerol-3-phosphate dehydrogenase [NAD(+)], cytoplasmic (GPD1, P21695); 1-acyl-sn-glycerol-3-phosphate acyltransferase alpha (AGPAT1, Q99943); Diacylglycerol O-acyltransferase 1 (DGAT1, O75907); Phosphatidate phosphatase LPIN1 (LPIN1, Q14693)

Metabolites:
Coenzyme A; DG(14:0/20:2(11Z,14Z)/0:0); Dihydroxyacetone phosphate; Eicosadienoyl-CoA; Erucoyl-CoA; Glycerol 3-phosphate; Hydrogen Ion; LPA(14:0/0:0); NAD; NADH; PA(14:0/20:2(11Z,14Z)); Phosphate; TG(14:0/20:2(11Z,14Z)/22:1(13Z)); Tetradecanoyl-CoA; Water

References:
PMID 18238778, PMID 21873652, PMID 16214399, PMID 8944226, PMID 24549054, PMID 7772607, PMID 14702039, PMID 17974005